A KEGG organism pathway
Organism: Enterococcus faecalis ATCC 29212 (Prokaryotes > Bacteria > Bacilli > Enterococcus)
Genes are placed on KEGG's reference pathway by orthology. The organism may not use every step.

## Reaction sequence 1
Step 1: beta-D-Glucose 6-phosphate => D-Glucono-1,5-lactone 6-phosphate. beta-D-Glucose 6-phosphate + NADP+ <=> D-Glucono-1,5-lactone 6-phosphate + NADPH + H+ (R02736, EC 1.1.1.363, 1.1.1.49). Catalysed by glucose-6-phosphate 1-dehydrogenase: zwf (DR75_64). Alternatively: beta-D-Glucose 6-phosphate + NAD+ <=> D-Glucono-1,5-lactone 6-phosphate + NADH + H+ (R10907, EC 1.1.1.363). Catalysed by glucose-6-phosphate 1-dehydrogenase: zwf.
Step 2: D-Glucono-1,5-lactone 6-phosphate => 6-Phospho-D-gluconate. D-Glucono-1,5-lactone 6-phosphate + H2O <=> 6-Phospho-D-gluconate (R02035, EC 3.1.1.31). Catalysed by 6-phosphogluconolactonase: DR75_885.
Step 3: 6-Phospho-D-gluconate => D-Ribulose 5-phosphate. 6-Phospho-D-gluconate + NADP+ <=> D-Ribulose 5-phosphate + CO2 + NADPH + H+ (R01528, EC 1.1.1.44). Catalysed by 6-phosphogluconate dehydrogenase: gnd (DR75_108), gnd (DR75_1857). Alternatively: 6-Phospho-D-gluconate + NAD+ <=> D-Ribulose 5-phosphate + CO2 + NADH + H+ (R10221, EC 1.1.1.343). Catalysed by 6-phosphogluconate dehydrogenase: gnd.

## Reaction sequence 2 (genes listed for only part of it)
Step 1: beta-D-Glucose 6-phosphate => D-Glucono-1,5-lactone 6-phosphate. Reaction R02736 (zwf), as in step 1 of reaction sequence 1. Alternatively: Reaction R10907 (zwf), as in step 1 of reaction sequence 1.
Step 2: D-Glucono-1,5-lactone 6-phosphate => 6-Phospho-D-gluconate. Reaction R02035 (DR75_885), as in step 2 of reaction sequence 1.
Step 3: 6-Phospho-D-gluconate => D-Ribulose 5-phosphate. Reaction R01528 (gnd), as in step 3 of reaction sequence 1. Alternatively: Reaction R10221 (gnd), as in step 3 of reaction sequence 1.
Step 4: D-Ribulose 5-phosphate <=> D-Xylulose 5-phosphate (R01529, EC 5.1.3.1). Catalysed by ribulose-phosphate 3-epimerase: rpe (DR75_1834).
Step 5: From the product of step 3: D-Ribulose 5-phosphate <=> D-Ribose 5-phosphate. D-Ribose 5-phosphate <=> D-Ribulose 5-phosphate (R01056, EC 5.3.1.6). Catalysed by ribose 5-phosphate isomerase A: rpiA (DR75_2223).
Step 6: D-Ribose 5-phosphate + D-Xylulose 5-phosphate <=> Sedoheptulose 7-phosphate + D-Glyceraldehyde 3-phosphate. Sedoheptulose 7-phosphate + D-Glyceraldehyde 3-phosphate <=> D-Ribose 5-phosphate + D-Xylulose 5-phosphate (R01641, EC 2.2.1.1). Catalysed by transketolase: tkt (DR75_584).
Step 7: Sedoheptulose 7-phosphate + D-Glyceraldehyde 3-phosphate <=> D-Erythrose 4-phosphate + D-Fructose 6-phosphate. Reaction R08575. No gene is listed for this step.
Step 8: D-Erythrose 4-phosphate + D-Xylulose 5-phosphate <=> D-Fructose 6-phosphate + D-Glyceraldehyde 3-phosphate. D-Fructose 6-phosphate + D-Glyceraldehyde 3-phosphate <=> D-Erythrose 4-phosphate + D-Xylulose 5-phosphate (R01067, EC 2.2.1.1). Catalysed by transketolase: tkt.
Step 9: D-Fructose 6-phosphate <=> alpha-D-Glucose 6-phosphate. alpha-D-Glucose 6-phosphate <=> D-Fructose 6-phosphate (R13199, EC 5.3.1.9). Catalysed by glucose-6-phosphate isomerase: DR75_490.
Step 10: alpha-D-Glucose 6-phosphate <=> beta-D-Glucose 6-phosphate (R02739, EC 5.3.1.9). Catalysed by glucose-6-phosphate isomerase: DR75_490.

## Reaction sequence 3 (genes listed for only part of it)
Step 1: D-Ribulose 5-phosphate + Formaldehyde <=> D-arabino-Hex-3-ulose 6-phosphate. Reaction R05338. No gene is listed for this step.
Step 2: D-arabino-Hex-3-ulose 6-phosphate <=> D-Fructose 6-phosphate. Reaction R05339. No gene is listed for this step.
Step 3: D-Fructose 6-phosphate => D-Fructose 1,6-bisphosphate. ATP + D-Fructose 6-phosphate <=> ADP + D-Fructose 1,6-bisphosphate (R00756, EC 2.7.1.11). Catalysed by 6-phosphofructokinase 1: pfkA (DR75_104).
Step 4: D-Fructose 1,6-bisphosphate <=> D-Glyceraldehyde 3-phosphate. D-Fructose 1,6-bisphosphate <=> Glycerone phosphate + D-Glyceraldehyde 3-phosphate (R01068, EC 4.1.2.13). Catalysed by fructose-bisphosphate aldolase, class II: fba (DR75_238).

## Further reactions
* 2-Dehydro-3-deoxy-6-phospho-D-gluconate <=> D-Glyceraldehyde 3-phosphate + Pyruvate (R05605, EC 4.1.2.14). Catalysed by 2-dehydro-3-deoxyphosphogluconate aldolase / (4S)-4-hydroxy-2-oxoglutarate aldolase: eda (DR75_1849), eda (DR75_2416), DR75_2522.
* D-Ribose 5-phosphate <=> 5-Phospho-alpha-D-ribose 1-diphosphate. ATP + D-Ribose 5-phosphate <=> AMP + 5-Phospho-alpha-D-ribose 1-diphosphate (R01049, EC 2.7.6.1). Catalysed by ribose-phosphate pyrophosphokinase: prs (DR75_1878), prs2 (DR75_973).
* 2-Dehydro-3-deoxy-D-gluconate => 2-Dehydro-3-deoxy-6-phospho-D-gluconate. ATP + 2-Dehydro-3-deoxy-D-gluconate <=> ADP + 2-Dehydro-3-deoxy-6-phospho-D-gluconate (R01541, EC 2.7.1.45). Catalysed by 2-dehydro-3-deoxygluconokinase: DR75_2417.
* D-Fructose 1,6-bisphosphate => D-Fructose 6-phosphate. D-Fructose 1,6-bisphosphate + H2O <=> D-Fructose 6-phosphate + Orthophosphate (R00762, EC 3.1.3.11). Catalysed by fructose-1,6-bisphosphatase III: fbp (DR75_507).
* alpha-D-Glucose 6-phosphate <=> beta-D-Fructose 6-phosphate (R02740, EC 5.3.1.9). Catalysed by glucose-6-phosphate isomerase: DR75_490.
* D-Gluconic acid => 6-Phospho-D-gluconate. ATP + D-Gluconic acid <=> ADP + 6-Phospho-D-gluconate (R01737, EC 2.7.1.12). Catalysed by gluconokinase: DR75_1944.
* D-Ribose <=> D-Ribose 5-phosphate. ATP + D-Ribose <=> ADP + D-Ribose 5-phosphate (R01051, EC 2.7.1.15). Catalysed by ribokinase: rbsK (DR75_1692), DR75_889.
* alpha-D-Ribose 1-phosphate <=> D-Ribose 5-phosphate (R01057, EC 5.4.2.2, 5.4.2.7). Catalysed by phosphoglucomutase: DR75_1171; phosphopentomutase: deoB (DR75_2213).
* beta-D-Glucose <=> D-Glucono-1,5-lactone. beta-D-Glucose + NAD+ <=> D-Glucono-1,5-lactone + NADH + H+ (R01520, EC 1.1.1.47). Catalysed by glucose 1-dehydrogenase: DR75_1111.
* beta-D-Glucose <=> D-Glucono-1,5-lactone. beta-D-Glucose + NADP+ <=> D-Glucono-1,5-lactone + NADPH + H+ (R01521, EC 1.1.1.47). Catalysed by glucose 1-dehydrogenase: DR75_1111.
* 2-Deoxy-D-ribose 1-phosphate <=> 2-Deoxy-D-ribose 5-phosphate (R02749, EC 5.4.2.7). Catalysed by phosphopentomutase: deoB.
* 2-Deoxy-D-ribose 5-phosphate <=> D-Glyceraldehyde 3-phosphate. 2-Deoxy-D-ribose 5-phosphate <=> D-Glyceraldehyde 3-phosphate + Acetaldehyde (R01066, EC 4.1.2.4). Catalysed by deoxyribose-phosphate aldolase: deoC (DR75_2205).
* Deoxyribose <=> 2-Deoxy-D-ribose 5-phosphate. 2-Deoxy-D-ribose 5-phosphate + ADP <=> Deoxyribose + ATP (R02750, EC 2.7.1.15). Catalysed by ribokinase: rbsK, DR75_889.
* 2-Amino-2-deoxy-D-gluconate => D-Glucosaminate-6-phosphate. 2-Amino-2-deoxy-D-gluconate + Protein N(pi)-phospho-L-histidine <=> D-Glucosaminate-6-phosphate + Protein histidine (R10407, EC 2.7.1.203). Catalysed by D-glucosaminate PTS system EIIA component: DR75_1710; D-glucosaminate PTS system EIIB component: DR75_1709; D-glucosaminate PTS system EIIC component: DR75_1708, DR75_1854; D-glucosaminate PTS system EIID component: DR75_1707, DR75_1853.

Name of this pathway: Pentose phosphate pathway - Enterococcus faecalis ATCC 29212
KEGG pathway efq00030
Class: Metabolism > Carbohydrate metabolism

## Modules complete in this genome
* PRPP biosynthesis, ribose-5P => PRPP (M00005)
* Pentose phosphate pathway, oxidative phase, glucose-6P => ribulose-5P (M00006)
